Phenylalanine, tyrosine and tryptophan biosynthesis in Pseudescherichia vulneris
Subsystem of 566.7 (emmamglass/ProbioticsAndWomensHealth), a genome-scale metabolic model of Pseudescherichia vulneris. It holds 21 reactions and 33 genes.
The model file names no subsystems; reactions are grouped by the subsystem or pathway that their identifiers have in BiGG, VMH, KEGG or MetaCyc, so a group may be only a fragment of its pathway.
Identifiers like puv:PUV_21100 are KEGG genes, often of other species, which seem to stand in for this genome's matching genes.

1. Shikimate 5-Dehydrogenase, EC 1.1.1.25, 1.1.1.282
   Shikimate + NADP <-> NADPH + H+ + 3-Dehydroshikimate  (cytosol)
   Genes: puv:PUV_21100 or ptp:RCA23_c30470 or enc:ECL_04658

2. 3-DEHYDROQUINATE-DEHYDRATASE-RXN, EC 4.2.1.10
   5-Dehydroquinate <-> 3-Dehydroshikimate + H2O  (cytosol)
   Genes: puv:PUV_21100 or cko:CKO_04665 or mety:MRY16398_31720

3. ATP:shikimate 3-phosphotransferase, EC 2.7.1.71
   ATP + Shikimate <-> 3-phosphoshikimate + ADP + H+  (cytosol)
   Genes: enl:A3UG_21125 or ksa:C813_10155

4. 3-Phosphoshikimate 1-Carboxyvinyltransferase, EC 2.5.1.19
   Phosphoenolpyruvate + 3-phosphoshikimate -> Phosphate + 5-O--1-Carboxyvinyl-3-phosphoshikimate  (cytosol)
   Genes: enc:ECL_02745

5. Chorismate Synthase, EC 4.2.3.5
   5-O--1-Carboxyvinyl-3-phosphoshikimate -> Phosphate + Chorismate  (cytosol)
   Genes: pge:LG71_11585 or clap:NCTC11466_01257

6. Chorismate Mutase, EC 5.4.99.5
   Chorismate -> Prephenate  (cytosol)
   Genes: eoj:ECO26_3642 or eau:DI57_02410

7. Prephenate Dehydrogenase, EC 1.3.1.12
   Prephenate + NAD -> p-hydroxyphenylpyruvate + NADH + CO2  (cytosol)
   Genes: abac:LuPra_03726 or eoj:ECO26_3642

8. Prephenate Dehydratase, EC 4.2.1.51, 4.2.1.91
   H+ + Prephenate -> Phenylpyruvate + H2O + CO2  (cytosol)
   Genes: boh:AKI39_04160 or vfi:VF_1270 or sbh:SBI_02924 or ful:C4N20_13790 or eau:DI57_02410 or panr:A7J50_1636 or bra:BRADO3810 or rhz:RHPLAN_60260

9. L-arogenate:2-oxoglutarate aminotransferase, EC 2.6.1.57, 2.6.1.78
   Oxaloacetate + Pretyrosine <-> L-Aspartate + Prephenate  (cytosol)
   Genes: eas:Entas_0293

10. ANS, EC 4.1.3.27
   L-Glutamine + Chorismate -> Pyruvate + L-Glutamate + H+ + Anthranilate  (cytosol)
   Genes: ron:TE10_12460 or ksa:C813_02410

11. ANPRT, EC 2.4.2.18
   Anthranilate + PRPP -> N-5-phosphoribosyl-anthranilate + PPi + H+  (cytosol)
   Genes: daa:AKL17_1428 or reh:H16_A0356 or ksa:C813_02410

12. Pra Isomerase, EC 5.3.1.24
   N-5-phosphoribosyl-anthranilate <-> 1-(2-carboxyphenylamino)-1-deoxyribulose 5-phosphate  (cytosol)
   Genes: kor:AWR26_11815

13. 1-(2-Carboxyphenylamino)-1-deoxy-D-ribulose-5-phosphate, EC 4.1.1.48
   1-(2-carboxyphenylamino)-1-deoxyribulose 5-phosphate + H+ -> H2O + CO2 + Indoleglycerol phosphate  (cytosol)
   Genes: kor:AWR26_11815

14. (1S,2R)-1-C-(Indol-3-Yl)Glycerol 3-Phosphate D-Glyceraldehyde-3-Phosphate-Lyase, EC 4.1.2.8, 4.2.1.20
   Indoleglycerol phosphate <-> indol + Glyceraldehyde3-phosphate  (cytosol)
   Genes: pdz:HHA33_14285 or kin:AB182_13190

15. L-Serine hydro-lyase (adding indoleglycerol-phosphate), EC 4.2.1.122, 4.2.1.20
   L-Serine + indol -> L-Tryptophan + H2O  (cytosol)
   Genes: pdz:HHA33_14285 or kin:AB182_13190

16. Chorismate Pyruvate-Lyase (Amino-Accepting; Anthranilate-Forming), EC 4.1.3.27
   NH3 + Chorismate -> H2O + Pyruvate + H+ + Anthranilate  (cytosol)
   Genes: ron:TE10_12460 or ksa:C813_02410

17. Dahpsyn-Rxn.N, EC 2.5.1.54, 4.1.2.15
   Phosphoenolpyruvate + D-Erythrose4-phosphate + H2O -> DAHP + Phosphate  (cytosol)
   Genes: rtg:NCTC13098_01667 or ent:Ent638_1743 or lew:DAI21_20070

18. 3-Dehydroquinate-Synthase-Rxn.D, EC 4.2.3.4
   DAHP -> Phosphate + 5-Dehydroquinate  (cytosol)
   Genes: krd:A3780_22925

19. L-Arogenate hydro-lyase (decarboxylating), EC 4.2.1.51, 4.2.1.91
   Pretyrosine + H+ -> H2O + CO2 + L-Phenylalanine  (cytosol)
   Genes: boh:AKI39_04160 or vfi:VF_1270 or sbh:SBI_02924 or ful:C4N20_13790 or eau:DI57_02410 or panr:A7J50_1636 or bra:BRADO3810 or rhz:RHPLAN_60260

20. Shikimate:Pyrroloquinoline-Quinone 3-Oxidoreductase, EC 1.1.5.8, 1.1.99.25
   Pyrroloquinoline-quinone + Shikimate -> PQQH2 + 3-Dehydroshikimate  (cytosol)
   Genes: echg:FY206_12100

21. Quinate:Pyrroloquinoline-Quinone 3-Oxidoreductase, EC 1.1.5.8, 1.1.99.25
   Quinate + Pyrroloquinoline-quinone -> 5-Dehydroquinate + PQQH2  (cytosol)
   Genes: echg:FY206_12100